# beta-Lactam resistance - Borreliella garinii NMJW1
KEGG pathway bgn01501
Organism: Borreliella garinii NMJW1 (Prokaryotes > Bacteria > Spirochaetota > Borreliella)
Genes are placed on KEGG's reference pathway by orthology. The organism may not use every step.
Class: Human Diseases > Drug resistance: antimicrobial

Interactions and regulation (reference wiring, genes placed by orthology):
beta-Lactam antibiotics inhibits BgCN_0759 [mrcA], BgCN_0745 [mrdA], BgCN_0137 [ftsI] and the complex of BgCN_0141 [acrA] + BgCN_0142 [tolC].
beta-Lactam antibiotics indirectly activates BgCN_0333 [oppA] group (BgCN_0333 [oppA], BgCN_0331 [oppA], BgCN_0332 [oppA], BgCN_0334 [oppB], BgCN_0335 [oppC], BgCN_0336 [oppD], BgCN_0337 [oppF]).
BgCN_0333 [oppA] group indirectly activates BgCN_0644 [nagZ]/BgCN_0002 [nagZ].

Genes:
BgCN_0644: beta-glucosidase, putative [K01207; EC 3.2.1.52]
BgCN_0002: beta-N-acetylhexosaminidase, putative [K01207; EC 3.2.1.52]
BgCN_0333: oligopeptide ABC transporter, periplasmic [K15580]
BgCN_0331: oligopeptide ABC transporter, periplasmic [K15580]
BgCN_0332: oligopeptide ABC transporter, periplasmic [K15580]
BgCN_0334: oligopeptide ABC transporter, permease protein [K15581]
BgCN_0335: oligopeptide ABC transporter, permease protein [K15582]
BgCN_0336: oligopeptide ABC transporter, ATP-binding protein [K15583]
BgCN_0337: oligopeptide ABC transporter, ATP-binding protein [K10823]
BgCN_0141: membrane fusion protein [K03585]
BgCN_0142: hypothetical protein [K12340]
BgCN_0759: penicillin-binding protein [K05366; EC 2.4.99.28, 3.4.16.4]
BgCN_0745: penicillin-binding protein [K05515; EC 3.4.16.4]
BgCN_0137: penicillin-binding protein [K03587; EC 3.4.16.4]
